EMBL GEMs Pseudomonas aeruginosa PAO1: Fatty acid synthesis
Organism: Pseudomonas aeruginosa PAO1
3 reactions and 2 genes.
The model file names no subsystems; reactions are grouped by the subsystem or pathway that their identifiers have in BiGG, VMH, KEGG or MetaCyc, so a group may be only a fragment of its pathway.

1. B-ketoacyl synthetase (octadecanoate) (KAS13), EC 2.3.1.41
   Acetyl-CoA + 23 H+ + 8 Malonyl-CoA + 16 NADPH → 8 CO2 + 9 CoA + 7 H2O + 16 NADP+ + Octadecanoate (n-C18:0)  (cytosol)
   Genes: fabF2 and fabH2

2. B-ketoacyl synthetase (n-C18:1) (KAS17)
   Acetyl-CoA + 22 H+ + 8 Malonyl-CoA + 15 NADPH → 8 CO2 + 9 CoA + 7 H2O + 15 NADP+ + Octadecenoate (n-C18:1)  (cytosol)
   Genes: fabF2 and fabH2

3. B-ketoacyl synthetase (n-C16:1) (KAS7)
   Acetyl-CoA + 19 H+ + 7 Malonyl-CoA + 13 NADPH → 7 CO2 + 8 CoA + 6 H2O + Hexadecenoate (n-C16:1) + 13 NADP+  (cytosol)
   Genes: fabF2 and fabH2